Phosphotransferase system (PTS) - Bordetella bronchiseptica MO149
KEGG pathway bbm02060
Organism: Bordetella bronchiseptica MO149 (Prokaryotes > Bacteria > Betaproteobacteria > Bordetella)
Genes are placed on KEGG's reference pathway by orthology. The organism may not use every step.
Class: Environmental Information Processing > Membrane transport

[Interactions and regulation (reference wiring, genes placed by orthology)]
  ptsI activates ptsH by phosphorylation.
  ptsH activates BN115_2883 [manXa] by phosphorylation.
  BN115_2883 [manXa] is linked to D-Mannose 6-phosphate (relation type not given).
  D-Mannose is linked to BN115_2883 [manXa] (relation type not given).
  Nitrogen is linked to rpoP (relation type not given).

[Genes]
  ptsI (BN115_2881): phosphoenolpyruvate-protein phosphotransferase [K08483; EC 2.7.3.9]
  ptsH (BN115_2882): phosphocarrier protein HPr [K02784]
  BN115_2883: putative IIa component of sugar transport PTS system [K02793; EC 2.7.1.191]
  rpoP (BN115_4184): nitrogen regulatory IIA protein [K02806; EC 2.7.1.-]
